One subsystem of NT5014 (franciscozorrilla/melanie_screen_GEMs), a genome-scale metabolic model of an organism or community that the file does not name: 106 reactions and 19 genes.
The model file names no subsystems; reactions are grouped by the subsystem or pathway that their identifiers have in BiGG, VMH, KEGG or MetaCyc, so a group may be only a fragment of its pathway.

- 1,2-Diacyl-sn-glycerol (ditetradecanoyl, n-C14:0) [periplasm] -> 1,2-Diacyl-sn-glycerol (ditetradecanoyl, n-C14:0) [cytosol]. 1,2 diacylglycerol transport via flipping (periplasm to cytoplasm, n-C14:0), no gene assigned.
- 1,2-Diacyl-sn-glycerol (dihexadecanoyl, n-C16:0) [periplasm] -> 1,2-Diacyl-sn-glycerol (dihexadecanoyl, n-C16:0) [cytosol]. 1,2 diacylglycerol transport via flipping (periplasm to cytoplasm, n-C16:0), no gene assigned.
- 1,2-Diacyl-sn-glycerol (dihexadec-9-enoyl, n-C16:1) [periplasm] -> 1,2-Diacyl-sn-glycerol (dihexadec-9-enoyl, n-C16:1) [cytosol]. 1,2 diacylglycerol transport via flipping (periplasm to cytoplasm, n-C16:1), no gene assigned.
- 1,2-Diacyl-sn-glycerol (dioctadecanoyl, n-C18:0) [periplasm] -> 1,2-Diacyl-sn-glycerol (dioctadecanoyl, n-C18:0) [cytosol]. 1,2 diacylglycerol transport via flipping (periplasm to cytoplasm, n-C18:0), no gene assigned.
- 1,2-Diacyl-sn-glycerol (dioctadec-11-enoyl, n-C18:1) [periplasm] -> 1,2-Diacyl-sn-glycerol (dioctadec-11-enoyl, n-C18:1) [cytosol]. 1,2 diacylglycerol transport via flipping (periplasm to cytoplasm, n-C18:1), no gene assigned.
- 2-Acyl-sn-glycero-3-phosphoethanolamine (n-C12:0) [periplasm] -> 2-Acyl-sn-glycero-3-phosphoethanolamine (n-C12:0) [cytosol]. 2-Acyl-sn-glycero-3-phosphoethanolamine (n-C12:0) transporter via facilitated diffusion (periplasm), no gene assigned.
- 2-Acyl-sn-glycero-3-phosphoethanolamine (n-C14:0) [periplasm] -> 2-Acyl-sn-glycero-3-phosphoethanolamine (n-C14:0) [cytosol]. 2-Acyl-sn-glycero-3-phosphoethanolamine (n-C14:0) transporter via facilitated diffusion (periplasm), no gene assigned.
- 2-Acyl-sn-glycero-3-phosphoethanolamine (n-C14:1) [periplasm] -> 2-Acyl-sn-glycero-3-phosphoethanolamine (n-C14:1) [cytosol]. 2-Acyl-sn-glycero-3-phosphoethanolamine (n-C14:1) transporter via facilitated diffusion (periplasm), no gene assigned.
- 2-Acyl-sn-glycero-3-phosphoethanolamine (n-C18:1) [periplasm] -> 2-Acyl-sn-glycero-3-phosphoethanolamine (n-C18:1) [cytosol]. 2-Acyl-sn-glycero-3-phosphoethanolamine (n-C18:1) transporter via facilitated diffusion (periplasm), no gene assigned.
- 2-Acyl-sn-glycero-3-phosphoglycerol (n-C12:0) [periplasm] -> 2-Acyl-sn-glycero-3-phosphoglycerol (n-C12:0) [cytosol]. 2-Acyl-sn-glycero-3-phosphoglycerol (n-C12:0) transporter via facilitated diffusion (periplasm), no gene assigned.
- 2-Acyl-sn-glycero-3-phosphoglycerol (n-C14:0) [periplasm] -> 2-Acyl-sn-glycero-3-phosphoglycerol (n-C14:0) [cytosol]. 2-Acyl-sn-glycero-3-phosphoglycerol (n-C14:0) transporter via facilitated diffusion (periplasm), no gene assigned.
- 2-Acyl-sn-glycero-3-phosphoglycerol (n-C14:1) [periplasm] -> 2-Acyl-sn-glycero-3-phosphoglycerol (n-C14:1) [cytosol]. 2-Acyl-sn-glycero-3-phosphoglycerol (n-C14:1) transporter via facilitated diffusion (periplasm), no gene assigned.
- 2-Acyl-sn-glycero-3-phosphoglycerol (n-C16:0) [periplasm] -> 2-Acyl-sn-glycero-3-phosphoglycerol (n-C16:0) [cytosol]. 2-Acyl-sn-glycero-3-phosphoglycerol (n-C16:0) transporter via facilitated diffusion (periplasm), no gene assigned.
- 2-Acyl-sn-glycero-3-phosphoglycerol (n-C16:1) [periplasm] -> 2-Acyl-sn-glycero-3-phosphoglycerol (n-C16:1) [cytosol]. 2-Acyl-sn-glycero-3-phosphoglycerol (n-C16:1) transporter via facilitated diffusion (periplasm), no gene assigned.
- 2-Acyl-sn-glycero-3-phosphoglycerol (n-C18:0) [periplasm] -> 2-Acyl-sn-glycero-3-phosphoglycerol (n-C18:0) [cytosol]. 2-Acyl-sn-glycero-3-phosphoglycerol (n-C18:0) transporter via facilitated diffusion (periplasm), no gene assigned.
- 2-Acyl-sn-glycero-3-phosphoglycerol (n-C18:1) [periplasm] -> 2-Acyl-sn-glycero-3-phosphoglycerol (n-C18:1) [cytosol]. 2-Acyl-sn-glycero-3-phosphoglycerol (n-C18:1) transporter via facilitated diffusion (periplasm), no gene assigned.
- Adenosine [periplasm] + H+ [periplasm] <-> Adenosine [cytosol] + H+ [cytosol]. Adenosine transport in via proton symport (periplasm), encoded by NZ_DS499580_1_346.
- ATP [cytosol] + H2O [cytosol] + D-Alanyl-D-alanine [periplasm] -> ADP [cytosol] + D-Alanyl-D-alanine [cytosol] + H+ [cytosol] + Phosphate [cytosol]. D-alanyl-D-alanine (DalaDala) transport via ABC system (periplasm), no gene assigned.
- ATP [cytosol] + H2O [cytosol] + L-Arginine [periplasm] -> ADP [cytosol] + L-Arginine [cytosol] + H+ [cytosol] + Phosphate [cytosol]. L-arginine transport via ABC system (periplasm) (EC 3.6.3.21), encoded by NZ_DS499577_1_1076.
- L-Asparagine [periplasm] + H+ [periplasm] <-> L-Asparagine [cytosol] + H+ [cytosol]. L-asparagine reversible transport via proton symport (periplasm), no gene assigned.
- ATP [cytosol] + H2O [cytosol] + L-Aspartate [periplasm] -> ADP [cytosol] + L-Aspartate [cytosol] + H+ [cytosol] + Phosphate [cytosol]. L-aspartate transport via ABC system (periplasm) (EC 3.6.3.21), encoded by NZ_DS499577_1_1076.
- Cadmium [cytosol] + H+ [periplasm] + Potassium [periplasm] -> H+ [cytosol] + Potassium [cytosol] + Cadmium [periplasm]. Cadmium (Cd+2) transport out via proton antiport (periplasm), encoded by NZ_DS499577_1_1073 or NZ_DS499580_1_98 or (NZ_DS499577_1_1073 and NZ_DS499580_1_98).
- Co2+ [cytosol] + H+ [periplasm] + Potassium [periplasm] -> H+ [cytosol] + Potassium [cytosol] + Co2+ [periplasm]. Cobalt transport out via proton antiporter (periplasm), encoded by NZ_DS499577_1_1073 or NZ_DS499580_1_98 or (NZ_DS499577_1_1073 and NZ_DS499580_1_98).
- ATP [cytosol] + H2O [cytosol] + Cu2+ [periplasm] -> ADP [cytosol] + Cu2+ [cytosol] + H+ [cytosol] + Phosphate [cytosol]. Copper transport via ABC system (periplasm) (EC 3.6.3.4), encoded by NZ_DS499579_1_335.
- Cytidine [periplasm] + H+ [periplasm] <-> Cytidine [cytosol] + H+ [cytosol]. Cytidine transport in via proton symport (periplasm), encoded by NZ_DS499580_1_346.
- Deoxyadenosine [periplasm] + H+ [periplasm] -> Deoxyadenosine [cytosol] + H+ [cytosol]. Deoxyadenosine transport in via proton symport (periplasm), encoded by NZ_DS499580_1_346.
- Deoxycytidine [periplasm] + H+ [periplasm] -> Deoxycytidine [cytosol] + H+ [cytosol]. Deoxycytidine transport in via proton symport (periplasm), encoded by NZ_DS499580_1_346.
- Deoxyguanosine [periplasm] + H+ [periplasm] -> Deoxyguanosine [cytosol] + H+ [cytosol]. Deoxyguanosine transport in via proton symport (periplasm), encoded by NZ_DS499580_1_346.
- Deoxyinosine [periplasm] + H+ [periplasm] -> Deoxyinosine [cytosol] + H+ [cytosol]. Deoxyinosine transport in via proton symport (periplasm), encoded by NZ_DS499580_1_346.
- Deoxyuridine [periplasm] + H+ [periplasm] -> Deoxyuridine [cytosol] + H+ [cytosol]. Deoxyuridine transport in via proton symport (periplasm), encoded by NZ_DS499580_1_346.
- Formaldehyde [periplasm] <-> Formaldehyde [cytosol]. Formaldehyde transport via diffusion (periplasm), spontaneous (no gene).
- Fe2+ [cytosol] + H+ [periplasm] + Potassium [periplasm] -> H+ [cytosol] + Potassium [cytosol] + Fe2+ [periplasm]. Iron(II) transport out via antiport (periplasm), encoded by NZ_DS499577_1_1073 or NZ_DS499580_1_98 or (NZ_DS499577_1_1073 and NZ_DS499580_1_98).
- Enterochelin [cytosol] + H+ [periplasm] -> H+ [cytosol] + Enterochelin [periplasm]. Enterochelin transport (secretion), no gene assigned.
- ATP [cytosol] + H2O [cytosol] + D-Galactose [periplasm] -> ADP [cytosol] + D-Galactose [cytosol] + H+ [cytosol] + Phosphate [cytosol]. D-galactose transport via ABC system (periplasm) (EC 3.6.3.17), encoded by NZ_DS499579_1_335.
- ATP [cytosol] + H2O [cytosol] + L-Glutamine [periplasm] -> ADP [cytosol] + L-Glutamine [cytosol] + H+ [cytosol] + Phosphate [cytosol]. L-glutamine transport via ABC system (periplasm) (EC 3.6.3.21), encoded by NZ_DS499577_1_386 or NZ_DS499579_1_230.
- ATP [cytosol] + H2O [cytosol] + L-Glutamate [periplasm] -> ADP [cytosol] + L-Glutamate [cytosol] + H+ [cytosol] + Phosphate [cytosol]. L-glutamate transport via ABC system (periplasm) (EC 3.6.3.21), encoded by NZ_DS499577_1_1076.
- 4-Aminobutanoate [cytosol] + L-Glutamate [periplasm] <-> L-Glutamate [cytosol] + 4-Aminobutanoate [periplasm]. 4-aminobutyrate/glutamate antiport (periplasm), encoded by NZ_DS499579_1_224.
- ATP [cytosol] + H2O [cytosol] + Glycerol 3-phosphate [periplasm] -> ADP [cytosol] + Glycerol 3-phosphate [cytosol] + H+ [cytosol] + Phosphate [cytosol]. Sn-Glycerol 3-phosphate transport via ABC system (periplasm) (EC 3.6.3.20), no gene assigned.
- Guanosine [periplasm] + H+ [periplasm] -> Guanosine [cytosol] + H+ [cytosol]. Guanosine transport in via proton symport (periplasm), encoded by NZ_DS499580_1_346.
- H2O [periplasm] <-> H2O [cytosol]. H2O transport via diffusion (periplasm), spontaneous (no gene).
- H+ [periplasm] + Hexanoate (n-C6:0) [periplasm] <-> H+ [cytosol] + Hexanoate (n-C6:0) [cytosol]. Hexanoate transport via proton symport, reversible (periplasm), no gene assigned.
- ATP [cytosol] + H2O [cytosol] + L-Isoleucine [periplasm] -> ADP [cytosol] + H+ [cytosol] + L-Isoleucine [cytosol] + Phosphate [cytosol]. L-isoleucine transport via ABC system (periplasm), encoded by NZ_DS499577_1_1076 or NZ_DS499579_1_230 or NZ_DS499579_1_270.
- H+ [periplasm] + Inosine [periplasm] <-> H+ [cytosol] + Inosine [cytosol]. Inosine transport in via proton symport (periplasm), encoded by NZ_DS499580_1_346.
- ATP [cytosol] + H2O [cytosol] + KDO(2)-lipid IV(A) [cytosol] -> ADP [cytosol] + H+ [cytosol] + Phosphate [cytosol] + KDO(2)-lipid IV(A) [periplasm]. KDO(2)-lipid IV A transport via ABC system (periplasm), encoded by NZ_DS499577_1_321 or NZ_DS499581_1_131.
- L-alanine-L-glutamate [periplasm] + H+ [periplasm] -> L-alanine-L-glutamate [cytosol] + H+ [cytosol]. L-alanyl-L-glutamate transport in via proton symport (periplasm), encoded by NZ_DS499579_1_114.
- ATP [cytosol] + H2O [cytosol] + L-Leucine [periplasm] -> ADP [cytosol] + H+ [cytosol] + L-Leucine [cytosol] + Phosphate [cytosol]. L-leucine transport via ABC system (periplasm), encoded by NZ_DS499577_1_1076 or NZ_DS499579_1_230 or NZ_DS499579_1_270.
- ATP [cytosol] + H2O [cytosol] + L-Lysine [periplasm] -> ADP [cytosol] + H+ [cytosol] + L-Lysine [cytosol] + Phosphate [cytosol]. L-lysine transport via ABC system (periplasm) (EC 3.6.3.21), encoded by NZ_DS499577_1_1076.
- ATP [cytosol] + H2O [cytosol] + Maltohexaose [periplasm] -> ADP [cytosol] + H+ [cytosol] + Maltohexaose [cytosol] + Phosphate [cytosol]. Maltohexaose transport via ABC system (periplasm), encoded by NZ_DS499579_1_335.
- Nickel [cytosol] + H+ [periplasm] + Potassium [periplasm] -> H+ [cytosol] + Potassium [cytosol] + Nickel [periplasm]. Nickel transport out via antiport (periplasm), encoded by NZ_DS499577_1_1073 or NZ_DS499580_1_98 or (NZ_DS499577_1_1073 and NZ_DS499580_1_98).
- ATP [cytosol] + H2O [cytosol] + 1,2-didodecanoyl-sn-glycerol 3-phosphate [cytosol] -> ADP [cytosol] + H+ [cytosol] + Phosphate [cytosol] + 1,2-didodecanoyl-sn-glycerol 3-phosphate [periplasm]. Phosphatidate transport via ABC system (n-C12:0, periplasm), encoded by NZ_DS499577_1_321 or NZ_DS499581_1_131.
- ATP [cytosol] + H2O [cytosol] + 1,2-ditetradecanoyl-sn-glycerol 3-phosphate [cytosol] -> ADP [cytosol] + H+ [cytosol] + Phosphate [cytosol] + 1,2-ditetradecanoyl-sn-glycerol 3-phosphate [periplasm]. Phosphatidate transport via ABC system (n-C14:0, periplasm), encoded by NZ_DS499577_1_321 or NZ_DS499581_1_131.
- ATP [cytosol] + H2O [cytosol] + 1,2-ditetradec-7-enoyl-sn-glycerol 3-phosphate [cytosol] -> ADP [cytosol] + H+ [cytosol] + Phosphate [cytosol] + 1,2-ditetradec-7-enoyl-sn-glycerol 3-phosphate [periplasm]. Phosphatidate transport via ABC system (n-C14:1, periplasm), encoded by NZ_DS499577_1_321 or NZ_DS499581_1_131.
- ATP [cytosol] + H2O [cytosol] + 1,2-dihexadecanoyl-sn-glycerol 3-phosphate [cytosol] -> ADP [cytosol] + H+ [cytosol] + Phosphate [cytosol] + 1,2-dihexadecanoyl-sn-glycerol 3-phosphate [periplasm]. Phosphatidate transport via ABC system (n-C16:0, periplasm), encoded by NZ_DS499577_1_321 or NZ_DS499581_1_131.
- ATP [cytosol] + H2O [cytosol] + 1,2-dihexadec-9-enoyl-sn-glycerol 3-phosphate [cytosol] -> ADP [cytosol] + H+ [cytosol] + Phosphate [cytosol] + 1,2-dihexadec-9-enoyl-sn-glycerol 3-phosphate [periplasm]. Phosphatidate transport via ABC system (n-C16:1, periplasm), encoded by NZ_DS499577_1_321 or NZ_DS499581_1_131.
- ATP [cytosol] + H2O [cytosol] + 1,2-dioctadecanoyl-sn-glycerol 3-phosphate [cytosol] -> ADP [cytosol] + H+ [cytosol] + Phosphate [cytosol] + 1,2-dioctadecanoyl-sn-glycerol 3-phosphate [periplasm]. Phosphatidate transport via ABC system (n-C18:0, periplasm), encoded by NZ_DS499577_1_321 or NZ_DS499581_1_131.
- ATP [cytosol] + H2O [cytosol] + 1,2-dioctadec-11-enoyl-sn-glycerol 3-phosphate [cytosol] -> ADP [cytosol] + H+ [cytosol] + Phosphate [cytosol] + 1,2-dioctadec-11-enoyl-sn-glycerol 3-phosphate [periplasm]. Phosphatidate transport via ABC system (n-C18:1, periplasm), encoded by NZ_DS499577_1_321 or NZ_DS499581_1_131.
- ATP [cytosol] + H2O [cytosol] + Phosphatidylethanolamine (didodecanoyl, n-C12:0) [cytosol] -> ADP [cytosol] + H+ [cytosol] + Phosphate [cytosol] + Phosphatidylethanolamine (didodecanoyl, n-C12:0) [periplasm]. Phosphatidylethanolamine transport via ABC system (n-C12:0, periplasm), encoded by NZ_DS499577_1_321 or NZ_DS499581_1_131.
- ATP [cytosol] + H2O [cytosol] + Phosphatidylethanolamine (ditetradecanoyl, n-C14:0) [cytosol] -> ADP [cytosol] + H+ [cytosol] + Phosphate [cytosol] + Phosphatidylethanolamine (ditetradecanoyl, n-C14:0) [periplasm]. Phosphatidylethanolamine transport via ABC system (n-C14:0, periplasm), encoded by NZ_DS499577_1_321 or NZ_DS499581_1_131.
- ATP [cytosol] + H2O [cytosol] + Phosphatidylethanolamine (ditetradec-7-enoyl, n-C14:1) [cytosol] -> ADP [cytosol] + H+ [cytosol] + Phosphate [cytosol] + Phosphatidylethanolamine (ditetradec-7-enoyl, n-C14:1) [periplasm]. Phosphatidylethanolamine transport via ABC system (n-C14:1, periplasm), encoded by NZ_DS499577_1_321 or NZ_DS499581_1_131.
- ATP [cytosol] + H2O [cytosol] + Phosphatidylethanolamine (dihexadecanoyl, n-C16:0) [cytosol] -> ADP [cytosol] + H+ [cytosol] + Phosphate [cytosol] + Phosphatidylethanolamine (dihexadecanoyl, n-C16:0) [periplasm]. Phosphatidylethanolamine transport via ABC system (n-C16:0, periplasm), encoded by NZ_DS499577_1_321 or NZ_DS499581_1_131.
- ATP [cytosol] + H2O [cytosol] + Phosphatidylethanolamine (dihexadec-9enoyl, n-C16:1) [cytosol] -> ADP [cytosol] + H+ [cytosol] + Phosphate [cytosol] + Phosphatidylethanolamine (dihexadec-9enoyl, n-C16:1) [periplasm]. Phosphatidylethanolamine transport via ABC system (n-C16:1, periplasm), encoded by NZ_DS499577_1_321 or NZ_DS499581_1_131.
- ATP [cytosol] + H2O [cytosol] + Phosphatidylethanolamine (dioctadecanoyl, n-C18:0) [cytosol] -> ADP [cytosol] + H+ [cytosol] + Phosphate [cytosol] + Phosphatidylethanolamine (dioctadecanoyl, n-C18:0) [periplasm]. Phosphatidylethanolamine transport via ABC system (n-C18:0, periplasm), encoded by NZ_DS499577_1_321 or NZ_DS499581_1_131.
- ATP [cytosol] + H2O [cytosol] + Phosphatidylethanolamine (dioctadec-11-enoyl, n-C18:1) [cytosol] -> ADP [cytosol] + H+ [cytosol] + Phosphate [cytosol] + Phosphatidylethanolamine (dioctadec-11-enoyl, n-C18:1) [periplasm]. Phosphatidylethanolamine transport via ABC system (n-C18:1, periplasm), encoded by NZ_DS499577_1_321 or NZ_DS499581_1_131.
- ATP [cytosol] + H2O [cytosol] + Phosphatidylglycerol (didodecanoyl, n-C12:0) [cytosol] -> ADP [cytosol] + H+ [cytosol] + Phosphate [cytosol] + Phosphatidylglycerol (didodecanoyl, n-C12:0) [periplasm]. Phosphatidylglycerol transport via ABC system (n-C12:0, periplasm), encoded by NZ_DS499577_1_321 or NZ_DS499581_1_131.
- ATP [cytosol] + H2O [cytosol] + Phosphatidylglycerol (ditetradecanoyl, n-C14:0) [cytosol] -> ADP [cytosol] + H+ [cytosol] + Phosphate [cytosol] + Phosphatidylglycerol (ditetradecanoyl, n-C14:0) [periplasm]. Phosphatidylglycerol transport via ABC system (n-C14:0, periplasm), encoded by NZ_DS499577_1_321 or NZ_DS499581_1_131.
- ATP [cytosol] + H2O [cytosol] + Phosphatidylglycerol (ditetradec-7-enoyl, n-C14:1) [cytosol] -> ADP [cytosol] + H+ [cytosol] + Phosphate [cytosol] + Phosphatidylglycerol (ditetradec-7-enoyl, n-C14:1) [periplasm]. Phosphatidylglycerol transport via ABC system (n-C14:1, periplasm), encoded by NZ_DS499577_1_321 or NZ_DS499581_1_131.
- ATP [cytosol] + H2O [cytosol] + Phosphatidylglycerol (dihexadecanoyl, n-C16:0) [cytosol] -> ADP [cytosol] + H+ [cytosol] + Phosphate [cytosol] + Phosphatidylglycerol (dihexadecanoyl, n-C16:0) [periplasm]. Phosphatidylglycerol transport via ABC system (n-C16:0, periplasm), encoded by NZ_DS499577_1_321 or NZ_DS499581_1_131.
- ATP [cytosol] + H2O [cytosol] + Phosphatidylglycerol (dihexadec-9-enoyl, n-C16:1) [cytosol] -> ADP [cytosol] + H+ [cytosol] + Phosphate [cytosol] + Phosphatidylglycerol (dihexadec-9-enoyl, n-C16:1) [periplasm]. Phosphatidylglycerol transport via ABC system (n-C16:1, periplasm), encoded by NZ_DS499577_1_321 or NZ_DS499581_1_131.
- ATP [cytosol] + H2O [cytosol] + Phosphatidylglycerol (dioctadecanoyl, n-C18:0) [cytosol] -> ADP [cytosol] + H+ [cytosol] + Phosphate [cytosol] + Phosphatidylglycerol (dioctadecanoyl, n-C18:0) [periplasm]. Phosphatidylglycerol transport via ABC system (n-C18:0, periplasm), encoded by NZ_DS499577_1_321 or NZ_DS499581_1_131.
- ATP [cytosol] + H2O [cytosol] + Phosphatidylglycerol (dioctadec-11-enoyl, n-C18:1) [cytosol] -> ADP [cytosol] + H+ [cytosol] + Phosphate [cytosol] + Phosphatidylglycerol (dioctadec-11-enoyl, n-C18:1) [periplasm]. Phosphatidylglycerol transport via ABC system (n-C18:1, periplasm), encoded by NZ_DS499577_1_321 or NZ_DS499581_1_131.
- ATP [cytosol] + H2O [cytosol] + Phosphatidylglycerophosphate (didodecanoyl, n-C12:0) [cytosol] -> ADP [cytosol] + H+ [cytosol] + Phosphate [cytosol] + Phosphatidylglycerophosphate (didodecanoyl, n-C12:0) [periplasm]. Phosphatidylglycerophosphate transport via ABC system (n-C12:0, periplasm), encoded by NZ_DS499577_1_321 or NZ_DS499581_1_131.
- ATP [cytosol] + H2O [cytosol] + Phosphatidylglycerophosphate (ditetradecanoyl, n-C14:0) [cytosol] -> ADP [cytosol] + H+ [cytosol] + Phosphate [cytosol] + Phosphatidylglycerophosphate (ditetradecanoyl, n-C14:0) [periplasm]. Phosphatidylglycerophosphate transport via ABC system (n-C14:0, periplasm), encoded by NZ_DS499577_1_321 or NZ_DS499581_1_131.
- ATP [cytosol] + H2O [cytosol] + Phosphatidylglycerophosphate (ditetradec-7-enoyl, n-C14:1) [cytosol] -> ADP [cytosol] + H+ [cytosol] + Phosphate [cytosol] + Phosphatidylglycerophosphate (ditetradec-7-enoyl, n-C14:1) [periplasm]. Phosphatidylglycerophosphate transport via ABC system (n-C14:1, periplasm), encoded by NZ_DS499577_1_321 or NZ_DS499581_1_131.
- ATP [cytosol] + H2O [cytosol] + Phosphatidylglycerophosphate (dihexadecanoyl, n-C16:0) [cytosol] -> ADP [cytosol] + H+ [cytosol] + Phosphate [cytosol] + Phosphatidylglycerophosphate (dihexadecanoyl, n-C16:0) [periplasm]. Phosphatidylglycerophosphate transport via ABC system (n-C16:0, periplasm), encoded by NZ_DS499577_1_321 or NZ_DS499581_1_131.
- ATP [cytosol] + H2O [cytosol] + Phosphatidylglycerophosphate (dihexadec-9-enoyl, n-C16:1) [cytosol] -> ADP [cytosol] + H+ [cytosol] + Phosphate [cytosol] + Phosphatidylglycerophosphate (dihexadec-9-enoyl, n-C16:1) [periplasm]. Phosphatidylglycerophosphate transport via ABC system (n-C16:1, periplasm), encoded by NZ_DS499577_1_321 or NZ_DS499581_1_131.
- ATP [cytosol] + H2O [cytosol] + Phosphatidylglycerophosphate (dioctadecanoyl, n-C18:0) [cytosol] -> ADP [cytosol] + H+ [cytosol] + Phosphate [cytosol] + Phosphatidylglycerophosphate (dioctadecanoyl, n-C18:0) [periplasm]. Phosphatidylglycerophosphate transport via ABC system (n-C18:0, periplasm), encoded by NZ_DS499577_1_321 or NZ_DS499581_1_131.
- ATP [cytosol] + H2O [cytosol] + Phosphatidylglycerophosphate (dioctadec-11-enoyl, n-C18:1) [cytosol] -> ADP [cytosol] + H+ [cytosol] + Phosphate [cytosol] + Phosphatidylglycerophosphate (dioctadec-11-enoyl, n-C18:1) [periplasm]. Phosphatidylglycerophosphate transport via ABC system (n-C18:1, periplasm), encoded by NZ_DS499577_1_321 or NZ_DS499581_1_131.
- 3 Sodium [periplasm] + Phosphate [periplasm] -> 3 Sodium [cytosol] + Phosphate [cytosol]. Phosphate transport in via three Na+ symporter (periplasm), no gene assigned.
- ATP [cytosol] + H2O [cytosol] + L-Proline [periplasm] -> ADP [cytosol] + H+ [cytosol] + Phosphate [cytosol] + L-Proline [cytosol]. L-proline transport via ABC system (periplasm), encoded by NZ_DS499577_1_1076 or NZ_DS499579_1_230.
- H+ [periplasm] + L-Proline [periplasm] <-> H+ [cytosol] + L-Proline [cytosol]. L-proline reversible transport via proton symport (periplasm), no gene assigned.
- ATP [cytosol] + H2O [cytosol] + L-Prolinylglycine [periplasm] -> ADP [cytosol] + H+ [cytosol] + Phosphate [cytosol] + L-Prolinylglycine [cytosol]. L-Prolinylglycine (Pro-Gly) transport via ABC system (periplasm), no gene assigned.
- ATP [cytosol] + H2O [cytosol] + Putrescine [periplasm] -> ADP [cytosol] + H+ [cytosol] + Phosphate [cytosol] + Putrescine [cytosol]. Putrescine transport via ABC system (periplasm) (EC 3.6.3.31), encoded by NZ_DS499579_1_335.
- ATP [cytosol] + H2O [cytosol] + D-Ribose [periplasm] -> ADP [cytosol] + H+ [cytosol] + Phosphate [cytosol] + D-Ribose [cytosol]. D-ribose transport via ABC system (periplasm) (EC 3.6.3.17), encoded by NZ_DS499579_1_335.
- ATP [cytosol] + H2O [cytosol] + Salmochelin-S4 [cytosol] -> ADP [cytosol] + H+ [cytosol] + Phosphate [cytosol] + Salmochelin-S4 [periplasm]. Salmochelin S4 transport via ABC system periplasm, no gene assigned.
- ATP [cytosol] + H2O [cytosol] + Sulfite [periplasm] -> ADP [cytosol] + H+ [cytosol] + Phosphate [cytosol] + Sulfite [cytosol]. Sulfite transport via ABC system (periplasm), encoded by NZ_DS499581_1_87.
- Spermidine [cytosol] + H+ [periplasm] -> H+ [cytosol] + Spermidine [periplasm]. Spermidine transport out via proton antiport (periplasm), encoded by NZ_DS499579_1_199.
- D-tartrate [periplasm] <-> D-tartrate [cytosol]. D Tartrate facilitated transport periplasm, no gene assigned.
- ATP [cytosol] + H2O [cytosol] + Thiamin [periplasm] -> ADP [cytosol] + H+ [cytosol] + Phosphate [cytosol] + Thiamin [cytosol]. Thiamine transport via ABC system (periplasm), encoded by NZ_DS499579_1_335.
- H+ [periplasm] + Thymidine [periplasm] <-> H+ [cytosol] + Thymidine [cytosol]. Thymidine transport in via proton symport (periplasm), encoded by NZ_DS499580_1_346.
- H+ [periplasm] + Uridine [periplasm] <-> H+ [cytosol] + Uridine [cytosol]. Uridine transport in via proton symport (periplasm), encoded by NZ_DS499580_1_346.
- ATP [cytosol] + H2O [cytosol] + L-Valine [periplasm] -> ADP [cytosol] + H+ [cytosol] + Phosphate [cytosol] + L-Valine [cytosol]. L-valine transport via ABC system (periplasm), encoded by NZ_DS499577_1_1076 or NZ_DS499579_1_230 or NZ_DS499579_1_270.
- H+ [periplasm] + L-Valine [periplasm] <-> H+ [cytosol] + L-Valine [cytosol]. L-valine reversible transport via proton symport (periplasm), no gene assigned.
- H+ [periplasm] + Xanthosine [periplasm] <-> H+ [cytosol] + Xanthosine [cytosol]. Xanthosine transport via proton symport (periplasm), encoded by NZ_DS499580_1_346.
- Zinc [cytosol] + H+ [periplasm] + Potassium [periplasm] -> H+ [cytosol] + Potassium [cytosol] + Zinc [periplasm]. Zinc transport out via antiport (periplasm), encoded by NZ_DS499577_1_1073 or NZ_DS499580_1_98 or (NZ_DS499577_1_1073 and NZ_DS499580_1_98).
- L-Arabinose [periplasm] + H+ [periplasm] <-> L-Arabinose [cytosol] + H+ [cytosol]. L-arabinose transport via proton symport (periplasm), no gene assigned.
- L-Arabinose [cytosol] + H+ [periplasm] -> H+ [cytosol] + L-Arabinose [periplasm]. L-arabinose transport via proton antiport (periplasm), encoded by NZ_DS499579_1_548.
- ATP [cytosol] + H2O [cytosol] + Chromate [periplasm] -> ADP [cytosol] + H+ [cytosol] + Phosphate [cytosol] + Chromate [cytosol]. Chromate transport via ABC system (periplasm), encoded by NZ_DS499581_1_87.
- H+ [periplasm] + Chromate [cytosol] -> H+ [cytosol] + Chromate [periplasm]. Chromate transport out via proton antiport (cytoplasm to periplasm), encoded by NZ_DS499580_1_339.
- H+ [periplasm] + D Arabinose [periplasm] -> H+ [cytosol] + D Arabinose [cytosol]. D-arabinose transport via proton symport (periplasm), no gene assigned.
- H+ [periplasm] + D Arabinose [cytosol] -> H+ [cytosol] + D Arabinose [periplasm]. D-arabinose transport via proton antiport (periplasm), encoded by NZ_DS499579_1_548.
- H+ [cytosol] + Indole [cytosol] -> H+ [periplasm] + Indole [periplasm]. Indole transport via proton symport, irreversible (periplasm), encoded by NZ_DS499577_1_696 or NZ_DS499579_1_326 or (NZ_DS499577_1_696 and NZ_DS499577_1_697).
- H+ [periplasm] + Indole [periplasm] <-> H+ [cytosol] + Indole [cytosol]. Indole transport via proton symport, reversible (periplasm), no gene assigned.
- Lactose [cytosol] + H+ [periplasm] -> H+ [cytosol] + Lactose [periplasm]. Lactose transport via proton aniport (periplasm), encoded by NZ_DS499579_1_548.
- H+ [periplasm] + Lactose [periplasm] <-> H+ [cytosol] + Lactose [cytosol]. Lactose transport via proton symport (periplasm), no gene assigned.
- H+ [periplasm] + Melibiose [periplasm] -> H+ [cytosol] + Melibiose [cytosol]. Melibiose transport in via symport (periplasm), no gene assigned.
- Melibiose [cytosol] + H+ [periplasm] -> H+ [cytosol] + Melibiose [periplasm]. Melibiose transport in via antiport (periplasm), encoded by NZ_DS499579_1_548.

Subsystem: Transport, Inner Membrane